Fatty acid synthesis in Mycobacterium avium subsp avium ATCC 25291 (part 1 of 2)
Subsystem of AGORA2 Mycobacterium avium subsp avium ATCC 25291, a genome-scale metabolic model of Mycobacterium avium subsp avium ATCC 25291, version 2.01. It holds 161 reactions and 96 genes.
Reactions are grouped by the subsystem they have in other AGORA2 strains.

1. 3-oxoacyl-[acyl-carrier-protein] synthase (n-C12:1), EC 2.3.1.41
   cis-dec-3-enoyl-[acyl-carrier protein] (n-C10:1) + proton + Malonyl-[acyl-carrier protein] => 3-oxo-cis-dodec-5-enoyl-[acyl-carrier protein] + acyl carrier protein + Carbon dioxide  (cytoplasm)

2. 3-oxoacyl-[acyl-carrier-protein] synthase (n-C16:1), EC 2.3.1.41
   proton + Malonyl-[acyl-carrier protein] + cis-tetradec-7-enoyl-[acyl-carrier protein] (n-C14:1) => 3-oxo-cis-palm-9-eoyl-[acyl-carrier protein] + acyl carrier protein + Carbon dioxide  (cytoplasm)

3. 3-oxoacyl-[acyl-carrier-protein] synthase (n-C18:1), EC 2.3.1.41
   proton + cis-hexadec-9-enoyl-[acyl-carrier protein] (n-C16:1) + Malonyl-[acyl-carrier protein] => 3-oxo-cis-vacc-11-enoyl-[acyl-carrier protein] + acyl carrier protein + Carbon dioxide  (cytoplasm)

4. 2-methylpropionyl-ACPmalonyl-[acyl-carrier-protein] C-acyltransferase (decarboxylating), EC 2.3.1.41
   2-methylpropionyl-ACP,isobutyryl-ACP + proton + Malonyl-[acyl-carrier protein] => 4-methyl-3-oxo-pentanoyl-ACP + acyl carrier protein + Carbon dioxide  (cytoplasm)
   Genes: (g.2261.peg.3698 or g.2261.peg.3767) and (g.2261.peg.407 or g.2261.peg.3586 or g.2261.peg.30)
   MetaNetX MNXR47568

5. 4-methyl-3-oxo-pentanoyl-ACPNADP+ oxidoreductase, EC 1.1.1.100
   4-methyl-3-oxo-pentanoyl-ACP + proton + Nicotinamide adenine dinucleotide phosphate - reduced <=> 4-methyl-3-hydroxy-pentanoyl-ACP + Nicotinamide adenine dinucleotide phosphate  (cytoplasm)
   Genes: g.2261.peg.290 or g.2261.peg.4017 or g.2261.peg.2355 or g.2261.peg.430 or g.2261.peg.178 or g.2261.peg.813 or g.2261.peg.1733 or g.2261.peg.3909 or g.2261.peg.639 or g.2261.peg.1117 or g.2261.peg.4325 or g.2261.peg.362 or g.2261.peg.789 or g.2261.peg.4502 or g.2261.peg.3390 or g.2261.peg.137 or g.2261.peg.1869 or g.2261.peg.3149 or g.2261.peg.2395
   MetaNetX MNXR27684

6. 3-methylbutanoyl-ACPmalonyl-[acyl-carrier-protein] C-acyltransferase (decarboxylating), EC 2.3.1.41
   3-methylbutanoyl-ACP,isovaleryl-ACP + proton + Malonyl-[acyl-carrier protein] => 5-methyl-3-oxo-hexanoyl-ACP + acyl carrier protein + Carbon dioxide  (cytoplasm)
   Genes: (g.2261.peg.30 or g.2261.peg.407 or g.2261.peg.3586) and (g.2261.peg.3767 or g.2261.peg.3698)
   MetaNetX MNXR47561

7. 5-methyl-3-oxo-hexanoyl-ACPNADP+ oxidoreductase, EC 1.1.1.100
   5-methyl-3-oxo-hexanoyl-ACP + proton + Nicotinamide adenine dinucleotide phosphate - reduced <=> 5-methyl-3-hydroxy-hexanoyl-ACP + Nicotinamide adenine dinucleotide phosphate  (cytoplasm)
   Genes: g.2261.peg.1869 or g.2261.peg.2395 or g.2261.peg.3149 or g.2261.peg.137 or g.2261.peg.3390 or g.2261.peg.4502 or g.2261.peg.789 or g.2261.peg.362 or g.2261.peg.4325 or g.2261.peg.1117 or g.2261.peg.639 or g.2261.peg.3909 or g.2261.peg.1733 or g.2261.peg.178 or g.2261.peg.813 or g.2261.peg.430 or g.2261.peg.2355 or g.2261.peg.4017 or g.2261.peg.290
   MetaNetX MNXR27659

8. 5-methyl-3-hydroxy-hexanoyl-ACP hydro-lyase, EC 4.2.1.59
   5-methyl-3-hydroxy-hexanoyl-ACP => 5-methyl-trans-hex-2-enoyl-ACP + Water  (cytoplasm)
   MetaNetX MNXR27660

9. 5mthex2eACP[c][e]:nad[c]P+ oxidoreductase (A-specific), EC 1.3.1.10
   5-methyl-trans-hex-2-enoyl-ACP + proton + Nicotinamide adenine dinucleotide phosphate - reduced => 5-methyl-hexanoyl-ACP + Nicotinamide adenine dinucleotide phosphate  (cytoplasm)
   Genes: g.2261.peg.2070 or g.2261.peg.3048
   MetaNetX MNXR27661

10. 5-methyl-hexanoyl-ACPmalonyl-[acyl-carrier-protein] C-acyltransferase (decarboxylating), EC 2.3.1.41
   5-methyl-hexanoyl-ACP + proton + Malonyl-[acyl-carrier protein] => 7-methyl-3-oxo-octanoyl-ACP + acyl carrier protein + Carbon dioxide  (cytoplasm)
   Genes: (g.2261.peg.3586 or g.2261.peg.407 or g.2261.peg.30) and (g.2261.peg.3767 or g.2261.peg.3698)
   MetaNetX MNXR47562

11. 7-methyl-3-oxo-octanoyl-ACPNADP+ oxidoreductase, EC 1.1.1.100
   7-methyl-3-oxo-octanoyl-ACP + proton + Nicotinamide adenine dinucleotide phosphate - reduced <=> 7-methyl-3-hydroxy-octanoyl-ACP + Nicotinamide adenine dinucleotide phosphate  (cytoplasm)
   Genes: g.2261.peg.3390 or g.2261.peg.362 or g.2261.peg.4325 or g.2261.peg.789 or g.2261.peg.4502 or g.2261.peg.3149 or g.2261.peg.1869 or g.2261.peg.2395 or g.2261.peg.137 or g.2261.peg.1733 or g.2261.peg.4017 or g.2261.peg.290 or g.2261.peg.178 or g.2261.peg.813 or g.2261.peg.430 or g.2261.peg.2355 or g.2261.peg.1117 or g.2261.peg.639 or g.2261.peg.3909
   MetaNetX MNXR27663

12. 7-methyl-3-hydroxy-octanoyl-ACP hydro-lyase, EC 4.2.1.59
   7-methyl-3-hydroxy-octanoyl-ACP => 7-methyl-trans-oct-2-enoyl-ACP + Water  (cytoplasm)
   MetaNetX MNXR27664

13. 7mtoct2eACP[c][e]:nad[c]P+ oxidoreductase (A-specific), EC 1.3.1.10
   7-methyl-trans-oct-2-enoyl-ACP + proton + Nicotinamide adenine dinucleotide phosphate - reduced => 7-methyl-octanoyl-ACP + Nicotinamide adenine dinucleotide phosphate  (cytoplasm)
   Genes: g.2261.peg.2070 or g.2261.peg.3048
   MetaNetX MNXR27665

14. 7-methyl-octanoyl-ACPmalonyl-[acyl-carrier-protein] C-acyltransferase (decarboxylating), EC 2.3.1.41
   7-methyl-octanoyl-ACP + proton + Malonyl-[acyl-carrier protein] => 9-methyl-3-oxo-decanoyl-ACP + acyl carrier protein + Carbon dioxide  (cytoplasm)
   Genes: (g.2261.peg.407 or g.2261.peg.3586 or g.2261.peg.30) and (g.2261.peg.3698 or g.2261.peg.3767)
   MetaNetX MNXR47563

15. 9-methyl-3-oxo-decanoyl-ACPNADP+ oxidoreductase, EC 1.1.1.100
   9-methyl-3-oxo-decanoyl-ACP + proton + Nicotinamide adenine dinucleotide phosphate - reduced <=> 9-methyl-3-hydroxy-decanoyl-ACP + Nicotinamide adenine dinucleotide phosphate  (cytoplasm)
   Genes: g.2261.peg.137 or g.2261.peg.2395 or g.2261.peg.1869 or g.2261.peg.3149 or g.2261.peg.4325 or g.2261.peg.362 or g.2261.peg.789 or g.2261.peg.4502 or g.2261.peg.3390 or g.2261.peg.639 or g.2261.peg.3909 or g.2261.peg.1117 or g.2261.peg.4017 or g.2261.peg.290 or g.2261.peg.178 or g.2261.peg.813 or g.2261.peg.2355 or g.2261.peg.430 or g.2261.peg.1733
   MetaNetX MNXR27667

16. 9-methyl-3-hydroxy-decanoyl-ACP hydro-lyase, EC 4.2.1.59
   9-methyl-3-hydroxy-decanoyl-ACP => 9-methyl-trans-dec-2-enoyl-ACP + Water  (cytoplasm)
   MetaNetX MNXR27668

17. 9mtdec2eACP[c][e]:nad[c]P+ oxidoreductase (A-specific, EC 1.3.1.10
   9-methyl-trans-dec-2-enoyl-ACP + proton + Nicotinamide adenine dinucleotide phosphate - reduced => 9-methyl-decanoyl-ACP + Nicotinamide adenine dinucleotide phosphate  (cytoplasm)
   Genes: g.2261.peg.3048 or g.2261.peg.2070
   MetaNetX MNXR27669

18. 9-methyl-decanoyl-ACPmalonyl-[acyl-carrier-protein] C-acyltransferase (decarboxylating), EC 2.3.1.41
   9-methyl-decanoyl-ACP + proton + Malonyl-[acyl-carrier protein] => 11-methyl-3-oxo-dodecanoyl-ACP + acyl carrier protein + Carbon dioxide  (cytoplasm)
   Genes: (g.2261.peg.3767 or g.2261.peg.3698) and (g.2261.peg.30 or g.2261.peg.407 or g.2261.peg.3586)
   MetaNetX MNXR47564

19. 11-methyl-3-oxo-dodecanoyl-ACPNADP+ oxidoreductase, EC 1.1.1.100
   11-methyl-3-oxo-dodecanoyl-ACP + proton + Nicotinamide adenine dinucleotide phosphate - reduced <=> 11-methyl-3-hydroxy-dodecanoyl-ACP + Nicotinamide adenine dinucleotide phosphate  (cytoplasm)
   Genes: g.2261.peg.3909 or g.2261.peg.639 or g.2261.peg.1117 or g.2261.peg.430 or g.2261.peg.2355 or g.2261.peg.178 or g.2261.peg.813 or g.2261.peg.290 or g.2261.peg.4017 or g.2261.peg.1733 or g.2261.peg.137 or g.2261.peg.1869 or g.2261.peg.2395 or g.2261.peg.3149 or g.2261.peg.789 or g.2261.peg.4502 or g.2261.peg.4325 or g.2261.peg.362 or g.2261.peg.3390
   MetaNetX MNXR27671

20. 11-methyl-3-hydroxy-dodecanoyl-ACP hydro-lyase, EC 4.2.1.59
   11-methyl-3-hydroxy-dodecanoyl-ACP => 11-methyl-trans-dodec-2-enoyl-ACP + Water  (cytoplasm)
   MetaNetX MNXR27672

21. 11mtddec2eACP[c][e]:nad[c]P+ oxidoreductase (A-specific), EC 1.3.1.10
   11-methyl-trans-dodec-2-enoyl-ACP + proton + Nicotinamide adenine dinucleotide phosphate - reduced => 11-methyl-dodecanoyl-ACP + Nicotinamide adenine dinucleotide phosphate  (cytoplasm)
   Genes: g.2261.peg.2070 or g.2261.peg.3048
   MetaNetX MNXR27673

22. 11-methyl-dodecanoyl-ACPmalonyl-[acyl-carrier-protein] C-acyltransferase (decarboxylating), EC 2.3.1.41
   11-methyl-dodecanoyl-ACP + proton + Malonyl-[acyl-carrier protein] => 13-methyl-3-oxo-tetra-decanoyl-ACP + acyl carrier protein + Carbon dioxide  (cytoplasm)
   Genes: (g.2261.peg.3698 or g.2261.peg.3767) and (g.2261.peg.3586 or g.2261.peg.407 or g.2261.peg.30)
   MetaNetX MNXR47565

23. 13-methyl-3-oxo-tetra-decanoyl-ACPNADP+ oxidoreductase, EC 1.1.1.100
   13-methyl-3-oxo-tetra-decanoyl-ACP + proton + Nicotinamide adenine dinucleotide phosphate - reduced <=> 13-methyl-3-hydroxy-tetra-decanoyl-ACP + Nicotinamide adenine dinucleotide phosphate  (cytoplasm)
   Genes: g.2261.peg.1869 or g.2261.peg.2395 or g.2261.peg.3149 or g.2261.peg.137 or g.2261.peg.3390 or g.2261.peg.4325 or g.2261.peg.362 or g.2261.peg.789 or g.2261.peg.4502 or g.2261.peg.1117 or g.2261.peg.3909 or g.2261.peg.639 or g.2261.peg.1733 or g.2261.peg.290 or g.2261.peg.4017 or g.2261.peg.430 or g.2261.peg.2355 or g.2261.peg.178 or g.2261.peg.813
   MetaNetX MNXR27675

24. 13-methyl-3-hydroxy-tetra-decanoyl-ACP hydro-lyase, EC 4.2.1.59
   13-methyl-3-hydroxy-tetra-decanoyl-ACP => 13-methyl-trans-tetra-dec-2-enoyl-ACP + Water  (cytoplasm)
   MetaNetX MNXR27676

25. 13mtmrs2eACP[c][e]:nad[c]P+ oxidoreductase (A-specific), EC 1.3.1.10
   13-methyl-trans-tetra-dec-2-enoyl-ACP + proton + Nicotinamide adenine dinucleotide phosphate - reduced => 13-methyl-tetra-decanoyl-ACP + Nicotinamide adenine dinucleotide phosphate  (cytoplasm)
   Genes: g.2261.peg.2070 or g.2261.peg.3048
   MetaNetX MNXR27677

26. 13-methyl-tetra-decanoyl-ACPmalonyl-[acyl-carrier-protein] C-acyltransferase (decarboxylating), EC 2.3.1.41
   13-methyl-tetra-decanoyl-ACP + proton + Malonyl-[acyl-carrier protein] => 15-methyl-3-oxo-hexa-decanoyl-ACP + acyl carrier protein + Carbon dioxide  (cytoplasm)
   Genes: (g.2261.peg.3698 or g.2261.peg.3767) and (g.2261.peg.407 or g.2261.peg.3586 or g.2261.peg.30)
   MetaNetX MNXR47566

27. 15-methyl-3-oxo-hexa-decanoyl-ACPNADP+ oxidoreductase, EC 1.1.1.100
   15-methyl-3-oxo-hexa-decanoyl-ACP + proton + Nicotinamide adenine dinucleotide phosphate - reduced <=> 15-methyl-3-hydroxy-hexa-decanoyl-ACP + Nicotinamide adenine dinucleotide phosphate  (cytoplasm)
   Genes: g.2261.peg.1869 or g.2261.peg.2395 or g.2261.peg.3149 or g.2261.peg.137 or g.2261.peg.3390 or g.2261.peg.362 or g.2261.peg.4325 or g.2261.peg.789 or g.2261.peg.4502 or g.2261.peg.1117 or g.2261.peg.639 or g.2261.peg.3909 or g.2261.peg.1733 or g.2261.peg.4017 or g.2261.peg.290 or g.2261.peg.813 or g.2261.peg.178 or g.2261.peg.430 or g.2261.peg.2355
   MetaNetX MNXR27679

28. 15-methyl-3-hydroxy-hexa-decanoyl-ACP hydro-lyase, EC 4.2.1.59
   15-methyl-3-hydroxy-hexa-decanoyl-ACP => 15-methyl-trans-hexa-dec-2-enoyl-ACP + Water  (cytoplasm)
   MetaNetX MNXR27680

29. 15mtpalm2eACP[c][e]:nad[c]P+ oxidoreductase (A-specific), EC 1.3.1.10
   15-methyl-trans-hexa-dec-2-enoyl-ACP + proton + Nicotinamide adenine dinucleotide phosphate - reduced => 15-methyl-hexa-decanoyl-ACP + Nicotinamide adenine dinucleotide phosphate  (cytoplasm)
   Genes: g.2261.peg.3048 or g.2261.peg.2070
   MetaNetX MNXR27681

30. 15-methyl-trans-hexa-dec-2-enoyl-ACPNAD+ oxidoreductase (A-specific), EC 1.3.1.9
   15-methyl-trans-hexa-dec-2-enoyl-ACP + proton + Nicotinamide adenine dinucleotide - reduced => 15-methyl-hexa-decanoyl-ACP + Nicotinamide adenine dinucleotide  (cytoplasm)
   Genes: g.2261.peg.1737
   MetaNetX MNXR27718

31. 13-methyl-trans-tetra-dec-2-enoyl-ACPNAD+ oxidoreductase (A-specific), EC 1.3.1.9
   13-methyl-trans-tetra-dec-2-enoyl-ACP + proton + Nicotinamide adenine dinucleotide - reduced => 13-methyl-tetra-decanoyl-ACP + Nicotinamide adenine dinucleotide  (cytoplasm)
   Genes: g.2261.peg.1737
   MetaNetX MNXR27717

32. 11-methyl-trans-dodec-2-enoyl-ACPNAD+ oxidoreductase (A-specific), EC 1.3.1.9
   11-methyl-trans-dodec-2-enoyl-ACP + proton + Nicotinamide adenine dinucleotide - reduced => 11-methyl-dodecanoyl-ACP + Nicotinamide adenine dinucleotide  (cytoplasm)
   Genes: g.2261.peg.1737
   MetaNetX MNXR27716

33. 9-methyl-trans-dec-2-enoyl-ACPNAD+ oxidoreductase (A-specific), EC 1.3.1.9
   9-methyl-trans-dec-2-enoyl-ACP + proton + Nicotinamide adenine dinucleotide - reduced => 9-methyl-decanoyl-ACP + Nicotinamide adenine dinucleotide  (cytoplasm)
   Genes: g.2261.peg.1737
   MetaNetX MNXR27715

34. 7-methyl-trans-oct-2-enoyl-ACPNAD+ oxidoreductase (A-specific), EC 1.3.1.9
   7-methyl-trans-oct-2-enoyl-ACP + proton + Nicotinamide adenine dinucleotide - reduced => 7-methyl-octanoyl-ACP + Nicotinamide adenine dinucleotide  (cytoplasm)
   Genes: g.2261.peg.1737
   MetaNetX MNXR27714

35. 5-methyl-trans-hex-2-enoyl-ACPNAD+ oxidoreductase (A-specific), EC 1.3.1.9
   5-methyl-trans-hex-2-enoyl-ACP + proton + Nicotinamide adenine dinucleotide - reduced => 5-methyl-hexanoyl-ACP + Nicotinamide adenine dinucleotide  (cytoplasm)
   Genes: g.2261.peg.1737
   MetaNetX MNXR27713

36. 4-methyl-3-oxo-hexanoyl-ACPmalonyl-[acyl-carrier-protein] C-acyltransferase (decarboxylating), EC 2.3.1.41
   2-methylbutanoyl-ACP,2-methylbutyryl-ACP + proton + Malonyl-[acyl-carrier protein] => 4-methyl-3-oxo-hexanoyl-ACP + acyl carrier protein + Carbon dioxide  (cytoplasm)
   Genes: (g.2261.peg.407 or g.2261.peg.3586 or g.2261.peg.30) and (g.2261.peg.3698 or g.2261.peg.3767)
   MetaNetX MNXR47554

37. 4-methyl-3-oxo-hexanoyl-ACPNADP+ oxidoreductase, EC 1.1.1.100
   4-methyl-3-oxo-hexanoyl-ACP + proton + Nicotinamide adenine dinucleotide phosphate - reduced <=> 4-methyl-3-hydroxy-hexanoyl-ACP + Nicotinamide adenine dinucleotide phosphate  (cytoplasm)
   Genes: g.2261.peg.3390 or g.2261.peg.4325 or g.2261.peg.362 or g.2261.peg.789 or g.2261.peg.4502 or g.2261.peg.2395 or g.2261.peg.1869 or g.2261.peg.3149 or g.2261.peg.137 or g.2261.peg.1733 or g.2261.peg.4017 or g.2261.peg.290 or g.2261.peg.813 or g.2261.peg.178 or g.2261.peg.2355 or g.2261.peg.430 or g.2261.peg.1117 or g.2261.peg.639 or g.2261.peg.3909
   MetaNetX MNXR27634

38. 4-methyl-3-hydroxy-hexanoyl-ACP hydro-lyase, EC 4.2.1.59
   4-methyl-3-hydroxy-hexanoyl-ACP => 4-methyl-trans-hex-2-enoyl-ACP + Water  (cytoplasm)
   MetaNetX MNXR27635

39. 4mthex2eACP[c][e]:nad[c]P+ oxidoreductase (A-specific), EC 1.3.1.10
   4-methyl-trans-hex-2-enoyl-ACP + proton + Nicotinamide adenine dinucleotide phosphate - reduced => 4-methyl-hexanoyl-ACP + Nicotinamide adenine dinucleotide phosphate  (cytoplasm)
   Genes: g.2261.peg.3048 or g.2261.peg.2070
   MetaNetX MNXR27636

40. 4-methyl-hexanoyl-ACPmalonyl-[acyl-carrier-protein] C-acyltransferase (decarboxylating), EC 2.3.1.41
   4-methyl-hexanoyl-ACP + proton + Malonyl-[acyl-carrier protein] => 6-methyl-3-oxo-octanoyl-ACP + acyl carrier protein + Carbon dioxide  (cytoplasm)
   Genes: (g.2261.peg.407 or g.2261.peg.3586 or g.2261.peg.30) and (g.2261.peg.3698 or g.2261.peg.3767)
   MetaNetX MNXR47555

41. 6-methyl-3-oxo-octanoyl-ACPNADP+ oxidoreductase, EC 1.1.1.100
   6-methyl-3-oxo-octanoyl-ACP + proton + Nicotinamide adenine dinucleotide phosphate - reduced <=> 6-methyl-3-hydroxy-octanoyl-ACP + Nicotinamide adenine dinucleotide phosphate  (cytoplasm)
   Genes: g.2261.peg.4325 or g.2261.peg.362 or g.2261.peg.789 or g.2261.peg.4502 or g.2261.peg.3390 or g.2261.peg.137 or g.2261.peg.1869 or g.2261.peg.3149 or g.2261.peg.2395 or g.2261.peg.290 or g.2261.peg.4017 or g.2261.peg.430 or g.2261.peg.2355 or g.2261.peg.813 or g.2261.peg.178 or g.2261.peg.1733 or g.2261.peg.3909 or g.2261.peg.639 or g.2261.peg.1117
   MetaNetX MNXR27638

42. 6-methyl-3-hydroxy-octanoyl-ACP hydro-lyase, EC 4.2.1.59
   6-methyl-3-hydroxy-octanoyl-ACP => 6-methyl-trans-oct-2-enoyl-ACP + Water  (cytoplasm)
   MetaNetX MNXR27639

43. 6mtoct2eACP[c][e]:nad[c]P+ oxidoreductase (A-specific), EC 1.3.1.10
   6-methyl-trans-oct-2-enoyl-ACP + proton + Nicotinamide adenine dinucleotide phosphate - reduced => 6-methyl-octanoyl-ACP + Nicotinamide adenine dinucleotide phosphate  (cytoplasm)
   Genes: g.2261.peg.2070 or g.2261.peg.3048
   MetaNetX MNXR27640

44. 6-methyl-octanoyl-ACPmalonyl-[acyl-carrier-protein] C-acyltransferase (decarboxylating), EC 2.3.1.41
   6-methyl-octanoyl-ACP + proton + Malonyl-[acyl-carrier protein] => 8-methyl-3-oxo-decanoyl-ACP + acyl carrier protein + Carbon dioxide  (cytoplasm)
   Genes: (g.2261.peg.3698 or g.2261.peg.3767) and (g.2261.peg.30 or g.2261.peg.3586 or g.2261.peg.407)
   MetaNetX MNXR47556

45. 8-methyl-3-oxo-decanoyl-ACPNADP+ oxidoreductase, EC 1.1.1.100
   8-methyl-3-oxo-decanoyl-ACP + proton + Nicotinamide adenine dinucleotide phosphate - reduced <=> 8-methyl-3-hydroxy-decanoyl-ACP + Nicotinamide adenine dinucleotide phosphate  (cytoplasm)
   Genes: g.2261.peg.3390 or g.2261.peg.362 or g.2261.peg.4325 or g.2261.peg.789 or g.2261.peg.4502 or g.2261.peg.1869 or g.2261.peg.3149 or g.2261.peg.2395 or g.2261.peg.137 or g.2261.peg.1733 or g.2261.peg.290 or g.2261.peg.4017 or g.2261.peg.430 or g.2261.peg.2355 or g.2261.peg.813 or g.2261.peg.178 or g.2261.peg.1117 or g.2261.peg.3909 or g.2261.peg.639
   MetaNetX MNXR27642

46. 8-methyl-3-hydroxy-decanoyl-ACP hydro-lyase, EC 4.2.1.59
   8-methyl-3-hydroxy-decanoyl-ACP => 8-methyl-trans-dec-2-enoyl-ACP + Water  (cytoplasm)
   MetaNetX MNXR27643

47. 8mtdec2eACP[c][e]:nad[c]P+ oxidoreductase (A-specific), EC 1.3.1.10
   8-methyl-trans-dec-2-enoyl-ACP + proton + Nicotinamide adenine dinucleotide phosphate - reduced => 8-methyl-decanoyl-ACP + Nicotinamide adenine dinucleotide phosphate  (cytoplasm)
   Genes: g.2261.peg.3048 or g.2261.peg.2070
   MetaNetX MNXR27644

48. 8-methyl-decanoyl-ACPmalonyl-[acyl-carrier-protein] C-acyltransferase (decarboxylating), EC 2.3.1.41
   8-methyl-decanoyl-ACP + proton + Malonyl-[acyl-carrier protein] => 10-methyl-3-oxo-dodecanoyl-ACP + acyl carrier protein + Carbon dioxide  (cytoplasm)
   Genes: (g.2261.peg.3586 or g.2261.peg.407 or g.2261.peg.30) and (g.2261.peg.3767 or g.2261.peg.3698)
   MetaNetX MNXR47557

49. 10-methyl-3-oxo-dodecanoyl-ACPNADP+ oxidoreductase, EC 1.1.1.100
   10-methyl-3-oxo-dodecanoyl-ACP + proton + Nicotinamide adenine dinucleotide phosphate - reduced <=> 10-methyl-3-hydroxy-dodecanoyl-ACP + Nicotinamide adenine dinucleotide phosphate  (cytoplasm)
   Genes: g.2261.peg.639 or g.2261.peg.3909 or g.2261.peg.1117 or g.2261.peg.4017 or g.2261.peg.290 or g.2261.peg.813 or g.2261.peg.178 or g.2261.peg.2355 or g.2261.peg.430 or g.2261.peg.1733 or g.2261.peg.137 or g.2261.peg.3149 or g.2261.peg.1869 or g.2261.peg.2395 or g.2261.peg.4325 or g.2261.peg.362 or g.2261.peg.4502 or g.2261.peg.789 or g.2261.peg.3390
   MetaNetX MNXR27646

50. 10-methyl-3-hydroxy-dodecanoyl-ACP hydro-lyase, EC 4.2.1.59
   10-methyl-3-hydroxy-dodecanoyl-ACP => 10-methyl-trans-dodec-2-enoyl-ACP + Water  (cytoplasm)
   MetaNetX MNXR27647

51. 10mtddec2eACP[c][e]:nad[c]P+ oxidoreductase (A-specific), EC 1.3.1.10
   10-methyl-trans-dodec-2-enoyl-ACP + proton + Nicotinamide adenine dinucleotide phosphate - reduced => 10-methyl-dodecanoyl-ACP + Nicotinamide adenine dinucleotide phosphate  (cytoplasm)
   Genes: g.2261.peg.3048 or g.2261.peg.2070
   MetaNetX MNXR27648

52. 10-methyl-dodecanoyl-ACPmalonyl-[acyl-carrier-protein] C-acyltransferase (decarboxylating), EC 2.3.1.41
   10-methyl-dodecanoyl-ACP + proton + Malonyl-[acyl-carrier protein] => 12-methyl-3-oxo-tetra-decanoyl-ACP + acyl carrier protein + Carbon dioxide  (cytoplasm)
   Genes: (g.2261.peg.3698 or g.2261.peg.3767) and (g.2261.peg.30 or g.2261.peg.407 or g.2261.peg.3586)
   MetaNetX MNXR47558

53. 12-methyl-3-oxo-tetra-decanoyl-ACPNADP+ oxidoreductase, EC 1.1.1.100
   12-methyl-3-oxo-tetra-decanoyl-ACP + proton + Nicotinamide adenine dinucleotide phosphate - reduced <=> 12-methyl-3-hydroxy-tetra-decanoyl-ACP + Nicotinamide adenine dinucleotide phosphate  (cytoplasm)
   Genes: g.2261.peg.290 or g.2261.peg.4017 or g.2261.peg.2355 or g.2261.peg.430 or g.2261.peg.813 or g.2261.peg.178 or g.2261.peg.1733 or g.2261.peg.3909 or g.2261.peg.639 or g.2261.peg.1117 or g.2261.peg.362 or g.2261.peg.4325 or g.2261.peg.789 or g.2261.peg.4502 or g.2261.peg.3390 or g.2261.peg.137 or g.2261.peg.2395 or g.2261.peg.1869 or g.2261.peg.3149
   MetaNetX MNXR27650

54. 12-methyl-3-hydroxy-tetra-decanoyl-ACP hydro-lyase, EC 4.2.1.59
   12-methyl-3-hydroxy-tetra-decanoyl-ACP => 12-methyl-trans-tetra-dec-2-enoyl-ACP + Water  (cytoplasm)
   MetaNetX MNXR27651

55. 12mtmrs2eACP[c][e]:nad[c]P+ oxidoreductase (A-specific), EC 1.3.1.10
   12-methyl-trans-tetra-dec-2-enoyl-ACP + proton + Nicotinamide adenine dinucleotide phosphate - reduced => 12-methyl-tetra-decanoyl-ACP + Nicotinamide adenine dinucleotide phosphate  (cytoplasm)
   Genes: g.2261.peg.3048 or g.2261.peg.2070
   MetaNetX MNXR27652

56. 12-methyl-tetra-decanoyl-ACPmalonyl-[acyl-carrier-protein] C-acyltransferase (decarboxylating), EC 2.3.1.41
   12-methyl-tetra-decanoyl-ACP + proton + Malonyl-[acyl-carrier protein] => 14-methyl-3-oxo-hexa-decanoyl-ACP + acyl carrier protein + Carbon dioxide  (cytoplasm)
   Genes: (g.2261.peg.30 or g.2261.peg.407 or g.2261.peg.3586) and (g.2261.peg.3698 or g.2261.peg.3767)
   MetaNetX MNXR47559

57. 14-methyl-3-oxo-hexa-decanoyl-ACPNADP+ oxidoreductase, EC 1.1.1.100
   14-methyl-3-oxo-hexa-decanoyl-ACP + proton + Nicotinamide adenine dinucleotide phosphate - reduced <=> 14-methyl-3-hydroxy-hexa-decanoyl-ACP + Nicotinamide adenine dinucleotide phosphate  (cytoplasm)
   Genes: g.2261.peg.1869 or g.2261.peg.2395 or g.2261.peg.3149 or g.2261.peg.137 or g.2261.peg.3390 or g.2261.peg.362 or g.2261.peg.4325 or g.2261.peg.789 or g.2261.peg.4502 or g.2261.peg.1117 or g.2261.peg.639 or g.2261.peg.3909 or g.2261.peg.1733 or g.2261.peg.4017 or g.2261.peg.290 or g.2261.peg.178 or g.2261.peg.813 or g.2261.peg.2355 or g.2261.peg.430
   MetaNetX MNXR27654

58. 14-methyl-3-hydroxy-hexa-decanoyl-ACP hydro-lyase, EC 4.2.1.59
   14-methyl-3-hydroxy-hexa-decanoyl-ACP => 14-methyl-trans-hexa-dec-2-enoyl-ACP + Water  (cytoplasm)
   MetaNetX MNXR27655

59. 14mtpalm2eACP[c][e]:nad[c]P+ oxidoreductase (A-specific), EC 1.3.1.10
   14-methyl-trans-hexa-dec-2-enoyl-ACP + proton + Nicotinamide adenine dinucleotide phosphate - reduced => 14-methyl-hexa-decanoyl-ACP + Nicotinamide adenine dinucleotide phosphate  (cytoplasm)
   Genes: g.2261.peg.2070 or g.2261.peg.3048
   MetaNetX MNXR27656

60. 14-methyl-trans-hexa-dec-2-enoyl-ACPNAD+ oxidoreductase (A-specific), EC 1.3.1.9
   14-methyl-trans-hexa-dec-2-enoyl-ACP + proton + Nicotinamide adenine dinucleotide - reduced => 14-methyl-hexa-decanoyl-ACP + Nicotinamide adenine dinucleotide  (cytoplasm)
   Genes: g.2261.peg.1737
   MetaNetX MNXR27712

61. 12-methyl-trans-tetra-dec-2-enoyl-ACPNAD+ oxidoreductase (A-specific), EC 1.3.1.9
   12-methyl-trans-tetra-dec-2-enoyl-ACP + proton + Nicotinamide adenine dinucleotide - reduced => 12-methyl-tetra-decanoyl-ACP + Nicotinamide adenine dinucleotide  (cytoplasm)
   Genes: g.2261.peg.1737
   MetaNetX MNXR27711

62. 10-methyl-trans-dodec-2-enoyl-ACPNAD+ oxidoreductase (A-specific), EC 1.3.1.9
   10-methyl-trans-dodec-2-enoyl-ACP + proton + Nicotinamide adenine dinucleotide - reduced => 10-methyl-dodecanoyl-ACP + Nicotinamide adenine dinucleotide  (cytoplasm)
   Genes: g.2261.peg.1737
   MetaNetX MNXR27710

63. 8-methyl-trans-dec-2-enoyl-ACPNAD+ oxidoreductase (A-specific), EC 1.3.1.9
   8-methyl-trans-dec-2-enoyl-ACP + proton + Nicotinamide adenine dinucleotide - reduced => 8-methyl-decanoyl-ACP + Nicotinamide adenine dinucleotide  (cytoplasm)
   Genes: g.2261.peg.1737
   MetaNetX MNXR27709

64. 6-methyl-trans-oct-2-enoyl-ACPNAD+ oxidoreductase (A-specific), EC 1.3.1.9
   6-methyl-trans-oct-2-enoyl-ACP + proton + Nicotinamide adenine dinucleotide - reduced => 6-methyl-octanoyl-ACP + Nicotinamide adenine dinucleotide  (cytoplasm)
   Genes: g.2261.peg.1737
   MetaNetX MNXR27708

65. 4-methyl-trans-hex-2-enoyl-ACPNAD+ oxidoreductase (A-specific), EC 1.3.1.9
   4-methyl-trans-hex-2-enoyl-ACP + proton + Nicotinamide adenine dinucleotide - reduced => 4-methyl-hexanoyl-ACP + Nicotinamide adenine dinucleotide  (cytoplasm)
   Genes: g.2261.peg.1737
   MetaNetX MNXR27707

66. 10mtundec2eACP[c][e]:nad[c]P+ oxidoreductase (A-specific), EC 1.3.1.10
   10-methyl-trans-undec-2-enoyl-ACP + proton + Nicotinamide adenine dinucleotide phosphate - reduced => 10-methyl-undecanoyl-ACP + Nicotinamide adenine dinucleotide phosphate  (cytoplasm)
   Genes: g.2261.peg.3048 or g.2261.peg.2070
   MetaNetX MNXR27698

67. 10-methyl-undecanoyl-ACPmalonyl-[acyl-carrier-protein] C-acyltransferase (decarboxylating), EC 2.3.1.41
   10-methyl-undecanoyl-ACP + proton + Malonyl-[acyl-carrier protein] => 12-methyl-3-oxo-tridecanoyl-ACP + acyl carrier protein + Carbon dioxide  (cytoplasm)
   Genes: (g.2261.peg.30 or g.2261.peg.3586 or g.2261.peg.407) and (g.2261.peg.3767 or g.2261.peg.3698)
   MetaNetX MNXR47572

68. 12-methyl-3-oxo-tridecanoyl-ACPNADP+ oxidoreductase, EC 1.1.1.100
   12-methyl-3-oxo-tridecanoyl-ACP + proton + Nicotinamide adenine dinucleotide phosphate - reduced <=> 12-methyl-3-hydroxy-tridecanoyl-ACP + Nicotinamide adenine dinucleotide phosphate  (cytoplasm)
   Genes: g.2261.peg.789 or g.2261.peg.4502 or g.2261.peg.4325 or g.2261.peg.362 or g.2261.peg.3390 or g.2261.peg.137 or g.2261.peg.3149 or g.2261.peg.1869 or g.2261.peg.2395 or g.2261.peg.2355 or g.2261.peg.430 or g.2261.peg.178 or g.2261.peg.813 or g.2261.peg.290 or g.2261.peg.4017 or g.2261.peg.1733 or g.2261.peg.3909 or g.2261.peg.639 or g.2261.peg.1117
   MetaNetX MNXR27700

69. 10-methyl-trans-undec-2-enoyl-ACPNAD+ oxidoreductase (A-specific), EC 1.3.1.9
   10-methyl-trans-undec-2-enoyl-ACP + proton + Nicotinamide adenine dinucleotide - reduced => 10-methyl-undecanoyl-ACP + Nicotinamide adenine dinucleotide  (cytoplasm)
   Genes: g.2261.peg.1737
   MetaNetX MNXR27722

70. enoyl-[acyl-carrier-protein] reductase (NADH) (n-C12:1), EC 1.3.1.9
   proton + Nicotinamide adenine dinucleotide - reduced + trans-3-cis-5-dodecenoyl-[acyl-carrier protein] => cis-dodec-5-enoyl-[acyl-carrier protein] (n-C12:1) + Nicotinamide adenine dinucleotide  (cytoplasm)

71. 3-oxoacyl-[acyl-carrier-protein] synthase (n-C14:1), EC 2.3.1.41
   cis-dodec-5-enoyl-[acyl-carrier protein] (n-C12:1) + proton + Malonyl-[acyl-carrier protein] => 3-oxo-cis-myristol-7-eoyl-[acyl-carrier protein] + acyl carrier protein + Carbon dioxide  (cytoplasm)

72. 12mttritec2eACP[c][e]:nad[c]P+ oxidoreductase (A-specific), EC 1.3.1.10
   12-methyl-trans-tridec-2-enoyl-ACP + proton + Nicotinamide adenine dinucleotide phosphate - reduced => 12-methyl-tridecanoyl-ACP + Nicotinamide adenine dinucleotide phosphate  (cytoplasm)
   Genes: g.2261.peg.2070 or g.2261.peg.3048
   MetaNetX MNXR27702

73. 12-methyl-tridecanoyl-ACPmalonyl-[acyl-carrier-protein] C-acyltransferase (decarboxylating), EC 2.3.1.41
   12-methyl-tridecanoyl-ACP + proton + Malonyl-[acyl-carrier protein] => 14-methyl-3-oxo-pentadecanoyl-ACP + acyl carrier protein + Carbon dioxide  (cytoplasm)
   Genes: (g.2261.peg.3767 or g.2261.peg.3698) and (g.2261.peg.3586 or g.2261.peg.407 or g.2261.peg.30)
   MetaNetX MNXR47573

74. 14-methyl-3-oxo-pentadecanoyl-ACPNADP+ oxidoreductase, EC 1.1.1.100
   14-methyl-3-oxo-pentadecanoyl-ACP + proton + Nicotinamide adenine dinucleotide phosphate - reduced <=> 14-methyl-3-hydroxy-pentadecanoyl-ACP + Nicotinamide adenine dinucleotide phosphate  (cytoplasm)
   Genes: g.2261.peg.1117 or g.2261.peg.3909 or g.2261.peg.639 or g.2261.peg.1733 or g.2261.peg.290 or g.2261.peg.4017 or g.2261.peg.430 or g.2261.peg.2355 or g.2261.peg.813 or g.2261.peg.178 or g.2261.peg.2395 or g.2261.peg.1869 or g.2261.peg.3149 or g.2261.peg.137 or g.2261.peg.3390 or g.2261.peg.362 or g.2261.peg.4325 or g.2261.peg.789 or g.2261.peg.4502
   MetaNetX MNXR27704

75. 12-methyl-trans-tridec-2-enoyl-ACPNAD+ oxidoreductase (A-specific), EC 1.3.1.9
   12-methyl-trans-tridec-2-enoyl-ACP + proton + Nicotinamide adenine dinucleotide - reduced => 12-methyl-tridecanoyl-ACP + Nicotinamide adenine dinucleotide  (cytoplasm)
   Genes: g.2261.peg.1737
   MetaNetX MNXR27723

76. 14mtpentdec2eACP[c][e]:nad[c]P+ oxidoreductase (A-specific), EC 1.3.1.10
   14-methyl-trans-pentadec-2-enoyl-ACP + proton + Nicotinamide adenine dinucleotide phosphate - reduced => 14-methyl-pentadecanoyl-ACP + Nicotinamide adenine dinucleotide phosphate  (cytoplasm)
   Genes: g.2261.peg.3048 or g.2261.peg.2070
   MetaNetX MNXR27706

77. 14-methyl-trans-pentadec-2-enoyl-ACPNAD+ oxidoreductase (A-specific), EC 1.3.1.9
   14-methyl-trans-pentadec-2-enoyl-ACP + proton + Nicotinamide adenine dinucleotide - reduced => 14-methyl-pentadecanoyl-ACP + Nicotinamide adenine dinucleotide  (cytoplasm)
   Genes: g.2261.peg.1737
   MetaNetX MNXR27724

78. enoyl-[acyl-carrier-protein] reductase (NADH) (n-C16:0), EC 1.3.1.9
   proton + Nicotinamide adenine dinucleotide - reduced + trans-Hexadec-2-enoyl-[acyl-carrier protein] => Nicotinamide adenine dinucleotide + Palmitoyl-ACP (n-C16:0ACP)  (cytoplasm)
   Genes: g.2261.peg.1737
   MetaNetX MNXR74372

79. 3-oxoacyl-[acyl-carrier-protein] synthase (n-C18:0), EC 2.3.1.41
   proton + Malonyl-[acyl-carrier protein] + Palmitoyl-ACP (n-C16:0ACP) => 3-Oxooctadecanoyl-[acyl-carrier protein] + acyl carrier protein + Carbon dioxide  (cytoplasm)
   Genes: (g.2261.peg.30 or g.2261.peg.407 or g.2261.peg.3586) and (g.2261.peg.3767 or g.2261.peg.3698)
   MetaNetX MNXR79893

80. 3-oxoacyl-[acyl-carrier-protein] reductase (n-C18:0), EC 1.1.1.100
   3-Oxooctadecanoyl-[acyl-carrier protein] + proton + Nicotinamide adenine dinucleotide phosphate - reduced <=> (R)-3-Hydroxyoctadecanoyl-[acyl-carrier protein] + Nicotinamide adenine dinucleotide phosphate  (cytoplasm)
   Genes: g.2261.peg.639 or g.2261.peg.3909 or g.2261.peg.1117 or g.2261.peg.178 or g.2261.peg.813 or g.2261.peg.430 or g.2261.peg.2355 or g.2261.peg.4017 or g.2261.peg.290 or g.2261.peg.1733 or g.2261.peg.137 or g.2261.peg.1869 or g.2261.peg.3149 or g.2261.peg.2395 or g.2261.peg.789 or g.2261.peg.4502 or g.2261.peg.362 or g.2261.peg.4325 or g.2261.peg.3390
   MetaNetX MNXR27735

81. 3-hydroxyacyl-[acyl-carrier-protein] dehydratase (n-C18:0), EC 4.2.1.59
   (R)-3-Hydroxyoctadecanoyl-[acyl-carrier protein] => Water + trans-octadec-2-enoyl-[acyl-carrier protein]  (cytoplasm)
   MetaNetX MNXR27736

82. enoyl-[acyl-carrier-protein] reductase (NADH) (n-C18:0), EC 1.3.1.9
   proton + Nicotinamide adenine dinucleotide - reduced + trans-octadec-2-enoyl-[acyl-carrier protein] => Nicotinamide adenine dinucleotide + Octadecanoyl-ACP (n-C18:0ACP)  (cytoplasm)
   Genes: g.2261.peg.1737
   MetaNetX MNXR27738

83. enoyl-[acyl-carrier-protein] reductase (NADPH) (n-C18:0), EC 1.3.1.10
   proton + Nicotinamide adenine dinucleotide phosphate - reduced + trans-octadec-2-enoyl-[acyl-carrier protein] => Nicotinamide adenine dinucleotide phosphate + Octadecanoyl-ACP (n-C18:0ACP)  (cytoplasm)
   Genes: g.2261.peg.3048 or g.2261.peg.2070
   MetaNetX MNXR27737

84. enoyl-[acyl-carrier-protein] reductase (NADPH) (n-C16:0), EC 1.3.1.10
   proton + Nicotinamide adenine dinucleotide phosphate - reduced + trans-Hexadec-2-enoyl-[acyl-carrier protein] => Nicotinamide adenine dinucleotide phosphate + Palmitoyl-ACP (n-C16:0ACP)  (cytoplasm)
   Genes: g.2261.peg.2070 or g.2261.peg.3048
   MetaNetX MNXR74373

85. 4mtpent2eACP[c][e]:nad[c]P+ oxidoreductase (A-specific), EC 1.3.1.10
   4-methyl-trans-pent-2-enoyl-ACP + proton + Nicotinamide adenine dinucleotide phosphate - reduced => 4-methyl-pentanoyl-ACP + Nicotinamide adenine dinucleotide phosphate  (cytoplasm)
   Genes: g.2261.peg.3048 or g.2261.peg.2070
   MetaNetX MNXR27686

86. 4-methyl-pentanoyl-ACPmalonyl-[acyl-carrier-protein] C-acyltransferase (decarboxylating), EC 2.3.1.41
   4-methyl-pentanoyl-ACP + proton + Malonyl-[acyl-carrier protein] => 6-methyl-3-oxo-heptanoyl-ACP + acyl carrier protein + Carbon dioxide  (cytoplasm)
   Genes: (g.2261.peg.3698 or g.2261.peg.3767) and (g.2261.peg.407 or g.2261.peg.3586 or g.2261.peg.30)
   MetaNetX MNXR47569

87. 6-methyl-3-oxo-heptanoyl-ACPNADP+ oxidoreductase, EC 1.1.1.100
   6-methyl-3-oxo-heptanoyl-ACP + proton + Nicotinamide adenine dinucleotide phosphate - reduced <=> 6-methyl-3-hydroxy-heptanoyl-ACP + Nicotinamide adenine dinucleotide phosphate  (cytoplasm)
   Genes: g.2261.peg.789 or g.2261.peg.4502 or g.2261.peg.362 or g.2261.peg.4325 or g.2261.peg.3390 or g.2261.peg.137 or g.2261.peg.3149 or g.2261.peg.1869 or g.2261.peg.2395 or g.2261.peg.813 or g.2261.peg.178 or g.2261.peg.2355 or g.2261.peg.430 or g.2261.peg.4017 or g.2261.peg.290 or g.2261.peg.1733 or g.2261.peg.639 or g.2261.peg.3909 or g.2261.peg.1117
   MetaNetX MNXR27688

88. 4-methyl-trans-pent-2-enoyl-ACPNAD+ oxidoreductase (A-specific), EC 1.3.1.9
   4-methyl-trans-pent-2-enoyl-ACP + proton + Nicotinamide adenine dinucleotide - reduced => 4-methyl-pentanoyl-ACP + Nicotinamide adenine dinucleotide  (cytoplasm)
   Genes: g.2261.peg.1737
   MetaNetX MNXR27719

89. 6mthept2eACP[c][e]:nad[c]P+ oxidoreductase (A-specific), EC 1.3.1.10
   6-methyl-trans-hept-2-enoyl-ACP + proton + Nicotinamide adenine dinucleotide phosphate - reduced => 6-methyl-heptanoyl-ACP + Nicotinamide adenine dinucleotide phosphate  (cytoplasm)
   Genes: g.2261.peg.2070 or g.2261.peg.3048
   MetaNetX MNXR27690

90. 6-methyl-heptanoyl-ACPmalonyl-[acyl-carrier-protein] C-acyltransferase (decarboxylating), EC 2.3.1.41
   6-methyl-heptanoyl-ACP + proton + Malonyl-[acyl-carrier protein] => 8-methyl-3-oxo-nonanoyl-ACP + acyl carrier protein + Carbon dioxide  (cytoplasm)
   Genes: (g.2261.peg.407 or g.2261.peg.3586 or g.2261.peg.30) and (g.2261.peg.3698 or g.2261.peg.3767)
   MetaNetX MNXR47570

91. 8-methyl-3-oxo-nonanoyl-ACPNADP+ oxidoreductase, EC 1.1.1.100
   8-methyl-3-oxo-nonanoyl-ACP + proton + Nicotinamide adenine dinucleotide phosphate - reduced <=> 8-methyl-3-hydroxy-nonanoyl-ACP + Nicotinamide adenine dinucleotide phosphate  (cytoplasm)
   Genes: g.2261.peg.362 or g.2261.peg.4325 or g.2261.peg.789 or g.2261.peg.4502 or g.2261.peg.3390 or g.2261.peg.137 or g.2261.peg.1869 or g.2261.peg.2395 or g.2261.peg.3149 or g.2261.peg.290 or g.2261.peg.4017 or g.2261.peg.2355 or g.2261.peg.430 or g.2261.peg.813 or g.2261.peg.178 or g.2261.peg.1733 or g.2261.peg.3909 or g.2261.peg.639 or g.2261.peg.1117
   MetaNetX MNXR27692